A KEGG organism pathway
Organism: Neisseria meningitidis Z2491 (serogroup A) (Prokaryotes > Bacteria > Betaproteobacteria > Neisseria)
The steps and any description are KEGG's general ones. This genome's genes are matched to them by orthology.

## Genes
NMA1052: putative single-stranded-DNA-specific exonuclease [K07462; EC 3.1.-.-]
NMA1672: single-stranded binding protein [K03111]
NMA2038: DNA repair protein (recombination protein o) [K03584]
NMA1406: putative recombination protein [K06187]
NMA1658: RecA protein [K03553]
NMA0462: DNA polymerase I [K02335; EC 2.7.7.7]
NMA2221: Holliday junction DNA helicase [K03550]
NMA1412: putative Holliday junction DNA helicase [K03551; EC 5.6.2.4]
NMA1631: crossover junction endodeoxyribonuclease [K01159; EC 3.1.21.10]
NMA0675: putative DNA helicase [K03655; EC 5.6.2.4]
NMA0995: putative exodeoxyribonuclease V beta chain [K03582; EC 3.1.11.5]
NMA1974: exodeoxyribonuclease V [K03583; EC 3.1.11.5]
NMA1401: exodeoxyribonuclease V alpha subunit [K03581; EC 3.1.11.5]
NMA0632: putative DNA polymerase III, alpha subunit [K02337; EC 2.7.7.7]
NMA0553: putative DNA polymerase III, beta subunit [K02338; EC 2.7.7.7]
NMA1656: DNA polymerase III tau and gamma chains [K02343; EC 2.7.7.7]
NMA0913: putative DNA polymerase III, delta subunit [K02340; EC 2.7.7.7]
NMA0980: putative DNA polymerase III, delta' subunit [K02341; EC 2.7.7.7]
NMA1665: putative DNA polymerase III subunit [K02342; EC 2.7.7.7]
NMA1714: DNA polymerase III, epsilon chain [K02342; EC 2.7.7.7]
NMA1757: DNA polymerase III chi subunit [K02339; EC 2.7.7.7]
NMA0731: putative primosomal protein N' [K04066; EC 5.6.2.4]
NMA1536: primosomal replication protein [K02686]

This pathway is Homologous recombination - Neisseria meningitidis Z2491 (serogroup A).
KEGG pathway nma03440
Class: Genetic Information Processing > Replication and repair
